One subsystem of Lreu_LR9 (Lactobacillus_reuteri_MM41A_GEM), a genome-scale metabolic model of Limosilactobacillus reuteri: 15 reactions and 52 genes.
The model file names no subsystems; reactions are grouped by the subsystem or pathway that their identifiers have in BiGG, VMH, KEGG or MetaCyc, so a group may be only a fragment of its pathway.

1. Enolase, EC 4.2.1.11
   D-Glycerate 2-phosphate <=> H2O + Phosphoenolpyruvate  (cytosol)
   Genes: DKZ35_10810 or lp_1920_missing

2. Pyruvate kinase, EC 2.7.1.40
   ADP + H+ + Phosphoenolpyruvate => ATP + Pyruvate  (cytosol)
   Genes: b1854_missing or DKZ35_01430

3. L-lactate dehydrogenase, EC 1.1.1.27
   L-Lactate + NAD+ <=> H+ + NADH + Pyruvate  (cytosol)
   Genes: ((LLMG_RS07210_missing or LLMG_RS02010_missing or DKZ35_03670) or (DKZ35_04435 or DKZ35_03670)) or (DKZ35_11225 or DKZ35_00610 or DKZ35_03665 or DKZ35_03140 or DKZ35_07960 or DKZ35_03670 or (DKZ35_03530 and DKZ35_03535 and DKZ35_03540))

4. Pyruvate dehydrogenase, EC 1.2.1.-, 1.2.1.51, 1.2.4.1, 1.8.1.4, 2.3.1.12
   CoA + NAD+ + Pyruvate => Acetyl-CoA + CO2 + NADH  (cytosol)
   Genes: (DKZ35_00285 and DKZ35_00280 and DKZ35_00275 and DKZ35_00290) or (DKZ35_00290 and DKZ35_00285 and b0114_missing) Closed in the default model.

5. Glucose-1-phosphatase, EC 3.1.3.10
   D-Glucose 1-phosphate + H2O => D-Glucose + Phosphate  (cytosol)
   Genes: b3885_missing or b2293_missing or DKZ35_05480

6. Hexokinase (D-glucose:ATP), EC 2.7.1.1, 2.7.1.2
   ATP + D-Glucose => ADP + D-Glucose 6-phosphate + H+  (cytosol)
   Genes: DKZ35_00905

7. Glucose-6-phosphate phosphatase, EC 3.1.3.58, 3.1.3.9
   D-Glucose 6-phosphate + H2O => D-Glucose + Phosphate  (cytosol)
   Genes: b3826_missing or DKZ35_02815 or b2293_missing

8. Glucose-6-phosphate isomerase, EC 5.3.1.9
   D-Glucose 6-phosphate <=> D-Fructose 6-phosphate  (cytosol)
   Genes: DKZ35_07110

9. Phosphofructokinase, PfkB, EC 2.7.1.11
   ATP + D-Fructose 6-phosphate <=> ADP + D-Fructose 1,6-bisphosphate + H+  (cytosol)
   Genes: DKZ35_07195

10. Fructose-bisphosphate aldolase, EC 4.1.2.13
   D-Fructose 1,6-bisphosphate <=> Dihydroxyacetone phosphate + Glyceraldehyde 3-phosphate  (cytosol)
   Genes: DKZ35_05415

11. Triose-phosphate isomerase, EC 5.3.1.1
   Dihydroxyacetone phosphate <=> Glyceraldehyde 3-phosphate  (cytosol)
   Genes: DKZ35_05420 or DKZ35_00490 or DKZ35_10815

12. Glyceraldehyde-3-phosphate dehydrogenase, EC 1.2.1.12, 1.2.1.59
   Glyceraldehyde 3-phosphate + NAD+ + Phosphate <=> 3-Phospho-D-glyceroyl phosphate + H+ + NADH  (cytosol)
   Genes: LLMG_RS02785_missing or DKZ35_10825

13. Phosphoglycerate kinase, EC 2.7.2.3
   3-Phospho-D-glycerate + ATP <=> 3-Phospho-D-glyceroyl phosphate + ADP  (cytosol)
   Genes: DKZ35_10820

14. Fructose-bisphosphatase, EC 3.1.3.11
   D-Fructose 1,6-bisphosphate + H2O => D-Fructose 6-phosphate + Phosphate  (cytosol)
   Genes: b2930_missing or b4232_missing or b3925_missing or DKZ35_05480

15. Phosphoglycerate mutase, EC 5.4.2.1, 5.4.2.11, 5.4.2.12
   D-Glycerate 2-phosphate <=> 3-Phospho-D-glycerate  (cytosol)
   Genes: (((DKZ35_00155 or DKZ35_08865 or LLMG_RS07955_missing) or (DKZ35_08865 or b3612_missing)) or (DKZ35_02385 or lp_0900_missing or DKZ35_01995 or lp_1785_missing or DKZ35_00155 or lp_2785_missing or lp_2868_missing or DKZ35_08865 or DKZ35_01940)) or (DKZ35_05410 or DKZ35_10650 or DKZ35_00155 or DKZ35_08865 or DKZ35_01940 or DKZ35_02385 or DKZ35_01995)

Subsystem: Glycolysis / Gluconeogenesis